AGORA2 Clostridium acetobutylicum DSM 1731: Purine synthesis
Organism: Clostridium acetobutylicum DSM 1731
10 reactions and 9 genes.

1. adenylsuccinate lyase (ADSL1r), EC 4.3.2.2
   N6-(1,2-Dicarboxyethyl)-AMP <-> AMP + Fumarate  (cytosol)
   Genes: purB [SMB_RS09360]
   Rhea 16856; KEGG R01083; MetaNetX MNXR95493

2. adenylosuccinate lyase (ADSL2r), EC 4.3.2.2
   (S)-2-[5-Amino-1-(5-phospho-D-ribosyl)imidazole-4-carboxamido]succinate <-> 5-Amino-1-(5-Phospho-D-ribosyl)imidazole-4-carboxamide + Fumarate  (cytosol)
   Genes: purB [SMB_RS09360]
   MetaNetX MNXR95494

3. Phosphoribosylaminoimidazolecarboxamide Formyltransferase (AICART), EC 2.1.2.3
   10-Formyltetrahydrofolate + 5-Amino-1-(5-Phospho-D-ribosyl)imidazole-4-carboxamide <-> 5-Formamido-1-(5-phospho-D-ribosyl)imidazole-4-carboxamide + 5,6,7,8-Tetrahydrofolate  (cytosol)
   Genes: 991791.3.1434_12.peg or 991791.3.2479_12.peg
   Rhea 22195; KEGG R04560; MetaNetX MNXR95639

4. IMP Cyclohydrolase (IMPC), EC 2.1.2.3, 3.5.4.10
   H2O + IMP <-> 5-Formamido-1-(5-phospho-D-ribosyl)imidazole-4-carboxamide  (cytosol)
   Genes: 991791.3.1434_12.peg
   Rhea 18448; KEGG R01127; MetaNetX MNXR100783

5. Glutamine Phosphoribosyldiphosphate Amidotransferase (GLUPRT), EC 2.4.2.14
   L-glutamine + H2O + 5-Phospho-alpha-D-ribose 1-diphosphate -> L-glutamate + Diphosphate + 5-Phospho-beta-D-ribosylamine  (cytosol)
   Genes: 991791.3.1431.peg
   Rhea 14908; KEGG R01072; MetaNetX MNXR100287

6. phosphoribosylglycinamide synthetase (PRAGS), EC 6.3.4.13
   ATP + Glycine + 5-Phospho-beta-D-ribosylamine -> ADP + N1-(5-Phospho-D-ribosyl)glycinamide + H+ + phosphate  (cytosol)
   Genes: 991791.3.1435.peg or 991791.3.1694_5_6.peg
   MetaNetX MNXR69784

7. phosphoribosylglycinamide formyltransferase, irreversible (GARFTi), EC 2.1.2.2
   10-Formyltetrahydrofolate + N1-(5-Phospho-D-ribosyl)glycinamide -> N2-Formyl-N1-(5-phospho-D-ribosyl)glycinamide + H+ + 5,6,7,8-Tetrahydrofolate  (cytosol)
   Genes: 991791.3.1433_3.peg
   MetaNetX MNXR2551

8. Phosphoribosylformylglycinamidine Synthase (PRFGS), EC 6.3.5.3
   ATP + N2-Formyl-N1-(5-phospho-D-ribosyl)glycinamide + L-glutamine + H2O -> ADP + 2-(Formamido)-N1-(5-phospho-D-ribosyl)acetamidine + L-glutamate + H+ + phosphate  (cytosol)
   Genes: 991791.3.1694_5_6.peg or 991791.3.1694_5_6.peg
   MetaNetX MNXR103165

9. phosphoribosylaminoimidazole synthase (PRAIS), EC 6.3.3.1
   ATP + 2-(Formamido)-N1-(5-phospho-D-ribosyl)acetamidine -> ADP + 5-amino-1-(5-phospho-D-ribosyl)imidazole + 2 H+ + phosphate  (cytosol)
   Genes: 991791.3.1432_8.peg
   MetaNetX MNXR103157

10. phosphoribosylaminoimidazolesuccinocarboxamide synthase (PRASCSi), EC 6.3.2.6
   5-amino-1-(5-phospho-D-ribosyl)imidazole-4-carboxylate + L-aspartate + ATP -> (S)-2-[5-Amino-1-(5-phospho-D-ribosyl)imidazole-4-carboxamido]succinate + ADP + H+ + phosphate  (cytosol)
   Genes: 991791.3.1430_10.peg
   MetaNetX MNXR103158